Glucosinolate biosynthesis in an organism or community that the file does not name
Subsystem of model_Cauris2020 (icakin/Candidas), a genome-scale metabolic model of an organism or community that the file does not name. It holds 4 reactions and 1 gene.

reaction | equation | compartment | EC | gene rule | PMID
R02199__mito: L-Isoleucine + 2-Oxoglutarate <=> (S)-3-Methyl-2-oxopentanoic acid + L-Glutamate | C00407_L-Isoleucine + C00026_2-Oxoglutarate <=> C00671_(S)-3-Methyl-2-oxopentanoic acid + C00025_L-Glutamate | mitochondria | 2.6.1.42 | XP_025343425.1 | -
R01214__mito: 2-Oxoglutarate + L-Valine <=> L-Glutamate + 3-Methyl-2-oxobutanoic acid | C00026_2-Oxoglutarate + C00183_L-Valine <=> C00025_L-Glutamate + C00141_3-Methyl-2-oxobutanoic acid | mitochondria | 2.6.1.6, 2.6.1.42 | XP_025343425.1 | -
R01214__cyto: 2-Oxoglutarate + L-Valine <=> L-Glutamate + 3-Methyl-2-oxobutanoic acid | C00183_L-Valine + C00026_2-Oxoglutarate <=> C00141_3-Methyl-2-oxobutanoic acid + C00025_L-Glutamate | cytoplasmic | 2.6.1.42, 2.6.1.6 | XP_025343425.1 | -
R01090__cyto: L-Leucine + 2-Oxoglutarate <=> 4-Methyl-2-oxopentanoate + L-Glutamate | C00123_L-Leucine + C00026_2-Oxoglutarate <=> C00233_4-Methyl-2-oxopentanoate + C00025_L-Glutamate | cytoplasmic | 2.6.1.42, 2.6.1.67, 2.6.1.6 | XP_025343425.1 | -